One subsystem of AGORA2 Bifidobacterium breve 689b, a genome-scale metabolic model of Bifidobacterium breve 689b, version 2.01: 7 reactions and 11 genes.

1. Alanine Racemase, EC 5.1.1.1
   L-alanine <=> D-alanine  (cytosol)
   Genes: B689B_RS02745
   Rhea 20252; KEGG R00401; MetaNetX MNXR95693

2. D-alanine--D-alanine ligase (EC 6.3.2.4)
   2 D-alanine + ATP => ADP + D-Alanyl-D-alanine + proton + hydrogenphosphate  (cytosol)
   MetaNetX MNXR614

3. Argininosuccinate Synthase, EC 6.3.4.5
   L-aspartate + ATP + L-citrulline => AMP + N(omega)-(L-Arginino)succinate + proton + Diphosphate  (cytosol)
   Genes: B689B_RS03540
   Rhea 10935; KEGG R01954; MetaNetX MNXR95949

4. Argininosuccinate Lyase, EC 4.3.2.1
   N(omega)-(L-Arginino)succinate <=> L-arginine + Fumarate  (cytosol)
   Genes: B689B_RS03575
   Rhea 24023; KEGG R01086; MetaNetX MNXR95948

5. Asparagine Synthase (Glutamine-Hydrolysing), EC 6.3.5.4
   L-aspartate + ATP + L-glutamine + Water => AMP + L-asparagine + L-glutamate + proton + Diphosphate  (cytosol)
   Rhea 12231; KEGG R00578; MetaNetX MNXR96059

6. Aspartate Transaminase, EC 2.6.1.1
   2-Oxoglutarate + L-aspartate <=> L-glutamate + Oxaloacetate  (cytosol)
   Genes: B689B_RS08905 or B689B_RS05125 or B689B_RS07465 or B689B_RS06865 or B689B_RS05065 or B689B_RS03035 or B689B_RS02780
   Rhea 21827; KEGG R00355; MetaNetX MNXR96079

7. L-aspartase, EC 4.3.1.1
   L-aspartate => Fumarate + Ammonium  (cytosol)
   Genes: B689B_RS01695
   Rhea 16604; KEGG R00490; MetaNetX MNXR96099

Subsystem: Alanine and aspartate metabolism